One subsystem of Path2Models BMID000000141571, a genome-scale metabolic model of Corynebacterium diphtheriae (strain HC02): 12 reactions and 11 genes.
The model assigns no subsystems; reactions are grouped by the KEGG pathway of their KEGG reaction, so a group may be only a fragment of its pathway. Arrows are two-way because the pipeline did not curate directions.

1. ATP:FMN adenylyltransferase, EC 2.7.7.2
   H(+) + ATP + flavin mononucleotide ⇌ diphosphate(3-) + FAD  (intracellular)
   Genes: CDHC02_1368 or MetaCyc_GI5N_1405_MONOMER

2. GTP 7,8-8,9-dihydrolase (diphosphate-forming), EC 3.5.4.25
   3 H2O + GTP ⇌ 2 H(+) + diphosphate(3-) + formate + 2,5-diamino-4-hydroxy-6-(5-phosphonatoribosylamino)pyrimidine(3-)  (intracellular)
   Genes: CDHC02_1223 or MetaCyc_GI5N_1255_MONOMER

3. 2,5-Diamino-6-hydroxy-4-(5-phosphoribosylamino)-pyrimidine 2-aminohydrolase, EC 3.5.4.26
   H(+) + H2O + 2,5-diamino-4-hydroxy-6-(5-phosphonatoribosylamino)pyrimidine(3-) ⇌ NH4(+) + 5-amino-6-(5-phospho-D-ribosylamino)uracil  (intracellular)
   Genes: CDHC02_1225 or MetaCyc_GI5N_1257_MONOMER

4. 5-amino-6-(5-phosphoribitylamino)uracil:NADP+ 1'-oxidoreductase, EC 1.1.1.193
   H(+) + 5-amino-6-(5-phospho-D-ribosylamino)uracil + NADPH ⇌ 5-amino-6-(5-phospho-D-ribitylamino)uracil + NADP(+)  (intracellular)
   Genes: CDHC02_1225 or MetaCyc_GI5N_1257_MONOMER

5. R07280, EC 3.1.3.-
   5-amino-6-(D-ribitylamino)uracil + phosphate ⇌ 5-amino-6-(5-phospho-D-ribitylamino)uracil + H2O  (intracellular)

6. FMNH2:NADP+ oxidoreductase, EC 1.5.1.-, 1.5.1.29, 1.5.1.38, 1.5.1.39
   2 H(+) + flavin mononucleotide + NADPH ⇌ FMNH2 + NADP(+)  (intracellular)
   Genes: CDHC02_1336

7. FMNH2:NAD+ oxidoreductase, EC 1.5.1.-, 1.5.1.29, 1.5.1.39, 1.5.1.41, 1.5.1.42
   2 H(+) + NADH(2-) + flavin mononucleotide ⇌ FMNH2 + NAD(+)  (intracellular)
   Genes: CDHC02_1336

8. D-ribulose 5-phosphate formate-lyase (L-3,4-dihydroxybutan-2-one 4-phosphate-forming), EC 4.1.99.12
   H(+) + 1-deoxy-L-glycero-tetrulose 4-phosphate + formate ⇌ D-ribulose 5-phosphate(2-)  (intracellular)
   Genes: CDHC02_1223 or MetaCyc_GI5N_1255_MONOMER

9. ATP:riboflavin 5'-phosphotransferase, EC 2.7.1.26
   H(+) + flavin mononucleotide + ADP ⇌ riboflavin + ATP  (intracellular)
   Genes: CDHC02_1368 or MetaCyc_GI5N_1405_MONOMER

10. 6,7-Dimethyl-8-(1-D-ribityl)lumazine:6,7-dimethyl-8-(1-D-ribityl)lumazine 2,3-butanediyltransferase, EC 2.5.1.9
   H(+) + riboflavin + 5-amino-6-(D-ribitylamino)uracil ⇌ H(+) + 2 6,7-dimethyl-8-(1-D-ribityl)lumazine  (intracellular)
   Genes: CDHC02_1224 or MetaCyc_GI5N_1256_MONOMER

11. 5-amino-6-(D-ribitylamino)uracil butanedionetransferase, EC 2.5.1.78, 2.5.1.9
   H(+) + 6,7-dimethyl-8-(1-D-ribityl)lumazine + 2 H2O + phosphate ⇌ H(+) + 1-deoxy-L-glycero-tetrulose 4-phosphate + 5-amino-6-(D-ribitylamino)uracil  (intracellular)
   Genes: CDHC02_1222 or MetaCyc_GI5N_1254_MONOMER

12. CTP:riboflavin 5'-phosphotransferase, EC 2.7.1.161
   H(+) + CDP + flavin mononucleotide ⇌ riboflavin + CTP(3-)  (intracellular)
   Genes: CDHC02_1368

Subsystem: Riboflavin metabolism